Pentose phosphate pathway in [Haemophilus] ducreyi 35000HP
Subsystem of KBase model GCF_000007945.1, a genome-scale metabolic model of [Haemophilus] ducreyi 35000HP. It holds 9 reactions and 9 genes.
The model file names no subsystems; reactions are grouped by the subsystem or pathway that their identifiers have in BiGG, VMH, KEGG or MetaCyc, so a group may be only a fragment of its pathway.

reaction | equation | compartment | EC | gene rule | PMID
rxn00784_c0: 2-deoxy-D-ribose-5-phosphate acetaldehyde-lyase (D-glyceraldehyde-3-phosphate-forming) | deoxyribose-5-phosphate ⇌ Acetaldehyde + Glyceraldehyde3-phosphate | cytosol | 4.1.2.4 | HD_RS03635 | -
rxn01333_c0: sedoheptulose-7-phosphate:D-glyceraldehyde-3-phosphate glyceronetransferase | Glyceraldehyde3-phosphate + Sedoheptulose7-phosphate ⇌ D-fructose-6-phosphate + D-Erythrose4-phosphate | cytosol | 2.2.1.2 | HD_RS01245 | -
rxn01200_c0: Sedoheptulose-7-phosphate:D-glyceraldehyde-3-phosphate glycolaldehyde transferase | Glyceraldehyde3-phosphate + Sedoheptulose7-phosphate ⇌ ribose-5-phosphate + D-Xylulose5-phosphate | cytosol | 2.2.1.1 | HD_RS07035 | -
rxn00777_c0: D-ribose-5-phosphate aldose-ketose-isomerase | ribose-5-phosphate ⇌ D-Ribulose5-phosphate | cytosol | 5.3.1.6 | HD_RS00780 | -
rxn01116_c0: D-Ribulose-5-phosphate 3-epimerase | D-Ribulose5-phosphate ⇌ D-Xylulose5-phosphate | cytosol | 5.1.3.1 | HD_RS07905 | -
rxn00770_c0: ATP:D-ribose-5-phosphate diphosphotransferase | ATP + ribose-5-phosphate ⇌ AMP + H+ + PRPP | cytosol | 2.7.6.1 | HD_RS06640 | -
rxn01975_c0: beta-D-Glucose-6-phosphate:NADP+ 1-oxoreductase | NADP + beta-D-Glucose 6-phosphate ⇌ NADPH + H+ + 6-phospho-D-glucono-1-5-lactone | cytosol | 1.1.1.49 | HD_RS03435 | -
rxn01476_c0: 6-Phospho-D-glucono-1,5-lactone lactonohydrolase | H2O + 6-phospho-D-glucono-1-5-lactone → H+ + 6-Phospho-D-gluconate | cytosol | 3.1.1.31 | HD_RS03430 | -
rxn01115_c0: 6-Phospho-D-gluconate:NADP+ 2-oxidoreductase (decarboxylating) | NADP + 6-Phospho-D-gluconate → NADPH + CO2 + D-Ribulose5-phosphate | cytosol | 1.1.1.351, 1.1.1.44 | HD_RS03420 | -

Genes: HD_RS00780, HD_RS07905, HD_RS03430, HD_RS01245, HD_RS03635, HD_RS06640, HD_RS03420, HD_RS07035, HD_RS03435